Path2Models BMID000000140353: Aflatoxin biosynthesis
Organism: Lactobacillus casei (strain BL23)
1 reaction and 4 genes.
The model assigns no subsystems; reactions are grouped by the KEGG pathway of their KEGG reaction, so a group may be only a fragment of its pathway. Arrows are two-way because the pipeline did not curate directions.

1. Acetyl-CoA:carbon-dioxide ligase (ADP-forming) (MNXR358_i), EC 6.4.1.2
   H(+) + malonyl-CoA(5-) + ADP + phosphate ⇌ acetyl-CoA(4-) + ATP + bicarbonate  (intracellular)
   Genes: LCABL_22900 or LCABL_22910 or LCABL_22920 or LCABL_22940
   KEGG R00742

Genes: LCABL_22900, LCABL_22910, LCABL_22920, LCABL_22940